iJSPcarbinolicus (SophiaSantos/DesignOptimizationMicrobialCommunities): Citric Acid Cycle
Organism: an organism or community that the file does not name
6 reactions and 8 genes.
The model file names no subsystems; reactions are grouped by the subsystem or pathway that their identifiers have in BiGG, VMH, KEGG or MetaCyc, so a group may be only a fragment of its pathway.

1. Succinyl-CoA synthetase (ADP-forming), EC 6.2.1.5
   coa + ATP C10H12N5O13P3 + Succinate <=> Succinyl-CoA + Phosphate + ADP C10H12N5O10P2  (cytosol)
   Genes: Pcar_0246 and Pcar_0247

2. Fumarase, EC 4.2.1.2
   Fumarate + H2O <=> mal-L  (cytosol)
   Genes: Pcar_0324

3. Malate dehydrogenase, EC 1.1.1.299, 1.1.1.37
   mal-L + NAD+ <=> H+ + Oxaloacetate + NADH  (cytosol)
   Genes: Pcar_1037

4. Citrate synthase, EC 2.3.3.1, 2.3.3.16, 2.3.3.3
   Oxaloacetate + H2O + Acetyl-CoA => Citrate + H+ + coa  (cytosol)
   Genes: Pcar_1991

5. Aconitate hydratase, EC 4.2.1.3
   Citrate <=> Isocitrate  (cytosol)
   Genes: Pcar_2165 or Pcar_2450

6. ICDHy
   Isocitrate + NADP+ <=> NADPH + CO2 + 2-Oxoglutarate  (cytosol)
   Genes: Pcar_1038

Genes: Pcar_1038, Pcar_0246, Pcar_0247, Pcar_2165, Pcar_2450, Pcar_1991, Pcar_0324, Pcar_1037